One subsystem of EMBL GEMs Streptomyces paucisporeus CGMCC 4 2025, a genome-scale metabolic model of Streptomyces paucisporeus CGMCC 4 2025: 11 reactions and 15 genes.
The model file names no subsystems; reactions are grouped by the subsystem or pathway that their identifiers have in BiGG, VMH, KEGG or MetaCyc, so a group may be only a fragment of its pathway.

1. Beta-D-Glucose-6-phosphate NADP+ 1-oxoreductase, EC 1.1.1.49
   NADP+ + Beta D glucose 6 phosphate -> 6-phospho-D-glucono-1,5-lactone + H+ + NADPH  (cytosol)
   Genes: WP_073500549.1

2. Glucose 6-phosphate dehydrogenase, EC 1.1.1.49
   D-Glucose 6-phosphate + NADP+ <-> 6-phospho-D-glucono-1,5-lactone + H+ + NADPH  (cytosol)
   Genes: WP_073497094.1 or WP_073500549.1

3. 6-phosphogluconolactonase, EC 3.1.1.31
   6-phospho-D-glucono-1,5-lactone + H2O -> 6-Phospho-D-gluconate + H+  (cytosol)
   Genes: WP_073495958.1 or WP_073497098.1

4. 6-phosphogluconate dehydratase, EC 4.2.1.12
   6-Phospho-D-gluconate -> 2-Dehydro-3-deoxy-D-gluconate 6-phosphate + H2O  (cytosol)

5. 2-dehydro-3-deoxy-phosphogluconate aldolase, EC 4.1.2.55
   2-Dehydro-3-deoxy-D-gluconate 6-phosphate -> Glyceraldehyde 3-phosphate + Pyruvate  (cytosol)
   Genes: WP_073494327.1 or WP_073500189.1 or WP_073502512.1

6. Transaldolase, EC 2.2.1.2
   Glyceraldehyde 3-phosphate + Sedoheptulose 7-phosphate <-> D-Erythrose 4-phosphate + D-Fructose 6-phosphate  (cytosol)
   Genes: WP_073497092.1

7. Transketolase, EC 2.2.1.1
   D-Erythrose 4-phosphate + D-Xylulose 5-phosphate <-> D-Fructose 6-phosphate + Glyceraldehyde 3-phosphate  (cytosol)
   Genes: WP_073497091.1 or WP_073500300.1

8. Transketolase, EC 2.2.1.1
   Alpha-D-Ribose 5-phosphate + D-Xylulose 5-phosphate <-> Glyceraldehyde 3-phosphate + Sedoheptulose 7-phosphate  (cytosol)
   Genes: WP_073497091.1 or WP_073500300.1

9. Phosphogluconate dehydrogenase, EC 1.1.1.44
   6-Phospho-D-gluconate + NADP+ -> CO2 + NADPH + D-Ribulose 5-phosphate  (cytosol)
   Genes: WP_073496539.1 or WP_073498691.1

10. Ribulose 5-phosphate 3-epimerase, EC 5.1.3.1
   D-Ribulose 5-phosphate <-> D-Xylulose 5-phosphate  (cytosol)
   Genes: WP_073502789.1

11. Ribose-5-phosphate isomerase, EC 5.3.1.6
   Alpha-D-Ribose 5-phosphate <-> D-Ribulose 5-phosphate  (cytosol)
   Genes: WP_073493899.1 or WP_079189398.1

Subsystem: Pentose phosphate pathway